lipid IVA biosynthesis (P. gingivalis) in an organism or community that the file does not name
Subsystem of 2_Group2_ENRICHMENT (AuReMe/MeneVal), a genome-scale metabolic model of an organism or community that the file does not name. It holds 9 reactions and 6 genes.
The model file names no subsystems; reactions are grouped by the subsystem or pathway that their identifiers have in BiGG, VMH, KEGG or MetaCyc, so a group may be only a fragment of its pathway.

- a (3R)-3-hydroxy-13-methyltetradecanoyl-[acp] + UDP-N-acetyl-α-D-glucosamine -> a soluble [acyl-carrier protein] + UDP-3-O-[(3R)-3-hydroxy-13-methyltetradecanoyl]-N-acetyl-α-D-glucosamine in the cytosol. Acyl-[acyl-carrier-protein]--UDP-N- acetylglucosamine O-acyltransferase, encoded by (c0218) or (c0216).
- H2O + UDP-3-O-[(3R)-3-hydroxy-13-methyltetradecanoyl]-N-acetyl-α-D-glucosamine -> acetate + UDP-3-O-[(3R)-3-hydroxy-13-methyltetradecanoyl]-α-D-glucosamine in the cytosol. RXN-22242, encoded by c0114.
- UDP-3-O-[(3R)-3-hydroxy-13-methyltetradecanoyl]-α-D-glucosamine + a (3R)-3-hydroxy-15-methylhexanoyl-[acp] -> a soluble [acyl-carrier protein] + UDP-2-N-[(3R)-3-hydroxy-15-methylhexadecanoyl]-3-O-[(3R)-3-hydroxy-13-methyltetradecanoyl]-α-D-glucosamine + H+ in the cytosol. UDP-3-O-[3-hydroxymyristoyl] glucosamine N-acyltransferase, encoded by c0216.
- lipid X (P. gingivalis) + UDP-2-N-[(3R)-3-hydroxy-15-methylhexadecanoyl]-3-O-[(3R)-3-hydroxy-13-methyltetradecanoyl]-α-D-glucosamine -> UDP + lipid A disaccharide (P. gingivalis) + H+ in the cytosol. Lipid-A-disaccharide synthase, encoded by c0219.
- ATP + lipid A disaccharide (P. gingivalis) -> H+ + ADP + lipid IVA (P. gingivalis) in the cytosol. RXN-22238, encoded by predicted_EcHS_A1022_vs_AE014075.1;predicted_LF82_1229_vs_AE014075.1;predicted_ECIAI1_0956_vs_AE014075.1;predicted_UTI89_C0986_vs_AE014075.1;predicted_EC042_1005_vs_AE014075.1.
- a (3R)-3-hydroxyhexadecanoyl-[acyl-carrier protein] + UDP-N-acetyl-α-D-glucosamine -> a soluble [acyl-carrier protein] + UDP-3-O-[(3R)-3-hydroxyhexanoyl]-N-acetyl-α-D-glucosamine in the cytosol. Acyl-[acyl-carrier-protein]--UDP-N- acetylglucosamine O-acyltransferase, encoded by (c0218) or (c0216).
- H2O + UDP-3-O-[(3R)-3-hydroxyhexanoyl]-N-acetyl-α-D-glucosamine -> acetate + UDP-3-O-[(3R)-3-hydroxy-hexadecanoyl]-α-D-glucosamine in the cytosol. RXN-22247, encoded by c0114.
- a (3R)-3-hydroxy-15-methylhexanoyl-[acp] + UDP-3-O-[(3R)-3-hydroxy-hexadecanoyl]-α-D-glucosamine -> a soluble [acyl-carrier protein] + UDP-2-N-[(3R)-3-hydroxy-16-methylhexadecanoyl]-3-O-[(3R)-3-hydroxyhexadecanoyl]-α-D-glucosamine + H+ in the cytosol. UDP-3-O-[3-hydroxymyristoyl] glucosamine N-acyltransferase, encoded by c0216.
- UDP-2-N-[(3R)-3-hydroxy-16-methylhexadecanoyl]-3-O-[(3R)-3-hydroxyhexadecanoyl]-α-D-glucosamine + H2O -> UMP + lipid X (P. gingivalis) + 2 H+ in the cytosol. UDP-2,3-diacylglucosamine hydrolase, encoded by c0639.